One subsystem of SRR22360831_bin.3 (ParkinsonLab/Chicken_microbiome), a genome-scale metabolic model of an organism or community that the file does not name: 6 reactions and 2 genes.
The model file names no subsystems; reactions are grouped by the subsystem or pathway that their identifiers have in BiGG, VMH, KEGG or MetaCyc, so a group may be only a fragment of its pathway.

1. 4-hydroxybenzaldehyde:NAD+ oxidoreductase, EC 1.2.1.28
   H2O + NAD + p-Hydroxybenzaldehyde ⇌ 2 H+ + NADH + 4-Hydroxybenzoate  (cytosol)
   Genes: k141_103231_2213_747
   KEGG R01293; MetaNetX MNXR105209

2. Benzaldehyde:NAD+ oxidoreductase, EC 1.2.1.28
   H2O + NAD + Benzaldehyde ⇌ 2 H+ + NADH + Benzoate  (cytosol)
   Genes: k141_103231_2213_747
   KEGG R01419, R01486; MetaNetX MNXR96365

3. p-Methylbenzaldehyde:NADP+ oxidoreductase, EC 1.2.1.7
   H2O + NADP + p-Tolualdehyde ⇌ 2 H+ + NADPH + Toluate  (cytosol)
   Genes: k141_103231_2213_747 or k141_8208_1783_710
   KEGG R05289; MetaNetX MNXR109459

4. rxn03934, EC 1.2.1.7
   H2O + NADP + o-Tolualdehyde ⇌ 2 H+ + NADPH + o-Toluate  (cytosol)
   Genes: k141_103231_2213_747 or k141_8208_1783_710
   KEGG R05663; MetaNetX MNXR109745

5. rxn03935, EC 1.2.1.7
   H2O + NADP + m-Tolualdehyde ⇌ 2 H+ + NADPH + m-toluate  (cytosol)
   Genes: k141_103231_2213_747 or k141_8208_1783_710
   KEGG R05664; MetaNetX MNXR109746

6. 3-hydroxybenzaldehyde:NAD+ oxidoreductase, EC 1.2.1.28
   H2O + NAD + 3-Hydroxybenzaldehyde ⇌ 2 H+ + NADH + 3-Hydroxybenzoate  (cytosol)
   Genes: k141_103231_2213_747
   KEGG R07667; MetaNetX MNXR111262

Genes: k141_103231_2213_747, k141_8208_1783_710

Subsystem: 1,4-dimethylbenzene degradation to 4-methylbenzoate